terpenoid backbone biosynthesis in Arabidopsis thaliana
Subsystem of Model Exported from COBRA Toolbox (emilpaulitz/PCM), a genome-scale metabolic model of Arabidopsis thaliana. It holds 57 reactions and 23 genes.

1. (2E,6E)-farnesol:NAD+ 1-oxidoreductase, EC 1.1.1.354
   (2E,6E)-Farnesol + NAD+ + 0.306794 prot_standard -> NADH + H+, proton + 2-trans,6-trans-Farnesal  (chloroplast)
   Note: Evidence and GPR from Uniprot or BRENDA

2. 1-deoxy-D-xylulose-5-phosphate_isomeroreductase (reversible), EC 1.1.1.267
   NADPH + H+, proton + 1-Deoxy-D-xylulose_5-phosphate + 0.328056 prot_Q9XFS9 -> NADP+ + 2-C-Methyl-D-erythritol_4-phosphate  (chloroplast)
   Genes: DXR [At5g62790]

3. 1-deoxy-D-xylulose-5-phosphate_isomeroreductase, EC 1.1.1.267
   NADP+ + 2-C-Methyl-D-erythritol_4-phosphate + 3.28056 prot_Q9XFS9 -> NADPH + H+, proton + 1-Deoxy-D-xylulose_5-phosphate  (chloroplast)
   Genes: DXR [At5g62790]

4. 1-deoxy-D-xylulose-5-phosphate_synthase, EC 2.2.1.7
   Pyruvate + H+, proton + Glyceraldehyde 3-phosphate + 0.386536 prot_A0A1I9LTC7 -> 1-Deoxy-D-xylulose_5-phosphate + CO2, carbon dioxide  (chloroplast)
   Genes: DXPS1 [At3g21500]

5. 1-deoxy-D-xylulose-5-phosphate_synthase, EC 2.2.1.7
   Pyruvate + H+, proton + Glyceraldehyde 3-phosphate + 40.2689 prot_Q38854 -> 1-Deoxy-D-xylulose_5-phosphate + CO2, carbon dioxide  (chloroplast)
   Genes: CLA1 [At4g15560]

6. (E)-4-hydroxy-3-methylbut-2-enyl-diphosphate synthase, EC 1.17.7.1
   H+, proton + 2 Reduced ferredoxin + 2-C-Methyl-D-erythritol 2 4-cyclodiphosphate + 0.617538 prot_F4K0E8 -> H2O, water + 2 Oxidized ferredoxin + [PR0101] 1-Hydroxy-2-methyl-2-butenyl_4-diphosphate  (chloroplast)
   Genes: HDS [At5g60600]

7. acetyl-CoA:acetoacetyl-CoA C-acetyltransferase (thioester-hydrolysing, carboxymethyl-forming), EC 2.3.3.10
   H2O, water + [FA0705] CoA 2:0 [Acetyl coenzyme A] + Acetoacetyl-CoA + 0.306794 prot_standard -> (S)-3-Hydroxy-3-methylglutaryl-CoA + CoA  (chloroplast)
   Note: Evidence and GPR from Uniprot or BRENDA

8. isopentenyl-diphosphate:ferredoxin oxidoreductase, EC 1.17.7.4
   2 H+, proton + 2 Reduced ferredoxin + [PR0101] 1-Hydroxy-2-methyl-2-butenyl_4-diphosphate + 0.396254 prot_Q94B35 -> H2O, water + [PR0101] Isopentenyl_diphosphate + 2 Oxidized ferredoxin  (chloroplast)
   Genes: HDR [At4g34350]

9. dimethylallyltranstransferase_d0, EC 2.5.1.1
   [PR0101] Isopentenyl_diphosphate + Dimethylallyl_diphosphate + 0.944192 prot_Q9ZU77 -> Diphosphate, Pyrophosphate + Geranyl_diphosphate  (chloroplast)
   Genes: AT2G18620 [At2g18620]

10. geranylgeranyl_pyrophosphate_synthetase_d0 (reversible), EC 2.5.1.29
   Diphosphate, Pyrophosphate + Geranylgeranyl_diphosphate + 11.6275 prot_Q76FS5 -> [PR0101] Isopentenyl_diphosphate + [PR010301] trans_trans-Farnesyl_diphosphate  (chloroplast)
   Genes: SPS2 [At1g17050]

11. dimethylallyltranstransferase_d0, EC 2.5.1.1
   [PR0101] Isopentenyl_diphosphate + Dimethylallyl_diphosphate + 11.7174 prot_Q5HZ00 -> Diphosphate, Pyrophosphate + Geranyl_diphosphate  (chloroplast)
   Genes: GPS1 [At2g34630]

12. geranylgeranyl_pyrophosphate_synthetase_d0 (reversible), EC 2.5.1.29
   Diphosphate, Pyrophosphate + Geranylgeranyl_diphosphate + 8.88611 prot_Q39108 -> [PR0101] Isopentenyl_diphosphate + [PR010301] trans_trans-Farnesyl_diphosphate  (chloroplast)
   Genes: GGR [At4g38460]

13. dimethylallyltranstransferase_d0, EC 2.5.1.1
   [PR0101] Isopentenyl_diphosphate + Dimethylallyl_diphosphate + 9.80909 prot_Q9LUD9 -> Diphosphate, Pyrophosphate + Geranyl_diphosphate  (chloroplast)
   Genes: GGPS3 [At3g14550]

14. geranylgeranyl_pyrophosphate_synthetase_d0 (reversible), EC 2.5.1.29
   Diphosphate, Pyrophosphate + Geranylgeranyl_diphosphate + 11.2293 prot_Q8S948 -> [PR0101] Isopentenyl_diphosphate + [PR010301] trans_trans-Farnesyl_diphosphate  (chloroplast)
   Genes: SPS1 [At1g78510]

15. dimethylallyltranstransferase_d0, EC 2.5.1.1
   [PR0101] Isopentenyl_diphosphate + Dimethylallyl_diphosphate + 9.72273 prot_Q9LIA0 -> Diphosphate, Pyrophosphate + Geranyl_diphosphate  (chloroplast)
   Genes: AT3G29430 [At3g29430]

16. geranylgeranyl_pyrophosphate_synthetase_d0 (reversible), EC 2.5.1.29
   Diphosphate, Pyrophosphate + Geranylgeranyl_diphosphate + 9.44192 prot_Q9ZU77 -> [PR0101] Isopentenyl_diphosphate + [PR010301] trans_trans-Farnesyl_diphosphate  (chloroplast)
   Genes: AT2G18620 [At2g18620]

17. dimethylallyltranstransferase_d0, EC 2.5.1.1
   [PR0101] Isopentenyl_diphosphate + Dimethylallyl_diphosphate + 9.83232 prot_Q9LHR4 -> Diphosphate, Pyrophosphate + Geranyl_diphosphate  (chloroplast)
   Genes: AT3G32040 [At3g32040]

18. geranylgeranyl_pyrophosphate_synthetase_d0 (reversible), EC 2.5.1.29
   Diphosphate, Pyrophosphate + Geranylgeranyl_diphosphate + 9.82222 prot_Q9LRR0 -> [PR0101] Isopentenyl_diphosphate + [PR010301] trans_trans-Farnesyl_diphosphate  (chloroplast)
   Genes: AT3G14510 [At3g14510]

19. dimethylallyltranstransferase_d0, EC 2.5.1.1
   [PR0101] Isopentenyl_diphosphate + Dimethylallyl_diphosphate + 10.1449 prot_P34802 -> Diphosphate, Pyrophosphate + Geranyl_diphosphate  (chloroplast)
   Genes: GGPS1 [At4g36810]

20. geranylgeranyl_pyrophosphate_synthetase_d0 (reversible), EC 2.5.1.29
   Diphosphate, Pyrophosphate + Geranylgeranyl_diphosphate + 9.76591 prot_Q9LUE1 -> [PR0101] Isopentenyl_diphosphate + [PR010301] trans_trans-Farnesyl_diphosphate  (chloroplast)
   Genes: AT3G14530 [At3g14530]

21. (2E,6E)-farnesyl diphosphate synthase, EC 2.5.1.10
   [PR0101] Isopentenyl_diphosphate + Geranyl_diphosphate + 22.0499 prot_Q9LRR0 -> Diphosphate, Pyrophosphate + [PR010301] trans_trans-Farnesyl_diphosphate  (chloroplast)
   Genes: AT3G14510 [At3g14510]

22. geranylgeranyl_pyrophosphate_synthetase_d0 (reversible), EC 2.5.1.29
   Diphosphate, Pyrophosphate + Geranylgeranyl_diphosphate + 9.80909 prot_Q9LUD9 -> [PR0101] Isopentenyl_diphosphate + [PR010301] trans_trans-Farnesyl_diphosphate  (chloroplast)
   Genes: GGPS3 [At3g14550]

23. (2E,6E)-farnesyl diphosphate synthase, EC 2.5.1.10
   [PR0101] Isopentenyl_diphosphate + Geranyl_diphosphate + 21.9235 prot_Q9LUE1 -> Diphosphate, Pyrophosphate + [PR010301] trans_trans-Farnesyl_diphosphate  (chloroplast)
   Genes: AT3G14530 [At3g14530]

24. geranylgeranyl_pyrophosphate_synthetase_d0 (reversible), EC 2.5.1.29
   Diphosphate, Pyrophosphate + Geranylgeranyl_diphosphate + 9.72273 prot_Q9LIA0 -> [PR0101] Isopentenyl_diphosphate + [PR010301] trans_trans-Farnesyl_diphosphate  (chloroplast)
   Genes: AT3G29430 [At3g29430]

25. (2E,6E)-farnesyl diphosphate synthase, EC 2.5.1.10
   [PR0101] Isopentenyl_diphosphate + Geranyl_diphosphate + 22.0204 prot_Q9LUD9 -> Diphosphate, Pyrophosphate + [PR010301] trans_trans-Farnesyl_diphosphate  (chloroplast)
   Genes: GGPS3 [At3g14550]

26. geranylgeranyl_pyrophosphate_synthetase_d0 (reversible), EC 2.5.1.29
   Diphosphate, Pyrophosphate + Geranylgeranyl_diphosphate + 9.83232 prot_Q9LHR4 -> [PR0101] Isopentenyl_diphosphate + [PR010301] trans_trans-Farnesyl_diphosphate  (chloroplast)
   Genes: AT3G32040 [At3g32040]

27. (2E,6E)-farnesyl diphosphate synthase, EC 2.5.1.10
   [PR0101] Isopentenyl_diphosphate + Geranyl_diphosphate + 21.8265 prot_Q9LIA0 -> Diphosphate, Pyrophosphate + [PR010301] trans_trans-Farnesyl_diphosphate  (chloroplast)
   Genes: AT3G29430 [At3g29430]

28. geranylgeranyl_pyrophosphate_synthetase_d0 (reversible), EC 2.5.1.29
   Diphosphate, Pyrophosphate + Geranylgeranyl_diphosphate + 10.1449 prot_P34802 -> [PR0101] Isopentenyl_diphosphate + [PR010301] trans_trans-Farnesyl_diphosphate  (chloroplast)
   Genes: GGPS1 [At4g36810]

29. (2E,6E)-farnesyl diphosphate synthase, EC 2.5.1.10
   [PR0101] Isopentenyl_diphosphate + Geranyl_diphosphate + 22.0726 prot_Q9LHR4 -> Diphosphate, Pyrophosphate + [PR010301] trans_trans-Farnesyl_diphosphate  (chloroplast)
   Genes: AT3G32040 [At3g32040]

30. 2-C-methyl-D-erythritol_4-phosphate_cytidylyltransferase (reversible), EC 2.7.7.60
   Diphosphate, Pyrophosphate + 4-Cytidine_5-diphospho-2-C-methyl-D-erythritol + 0.362575 prot_P69834 -> H+, proton + 2-C-Methyl-D-erythritol_4-phosphate + Cytidine triphosphate  (chloroplast)
   Genes: ISPD [At2g02500]

31. 2-C-methyl-D-erythritol 4-phosphate cytidylyltransferase, EC 2.7.7.60
   H+, proton + 2-C-Methyl-D-erythritol_4-phosphate + Cytidine triphosphate + 0.362575 prot_P69834 -> Diphosphate, Pyrophosphate + 4-Cytidine_5-diphospho-2-C-methyl-D-erythritol  (chloroplast)
   Genes: ISPD [At2g02500]

32. CDP-ME_kinase, EC 2.7.1.148
   Adenosine 5-triphosphate + 4-Cytidine_5-diphospho-2-C-methyl-D-erythritol + 0.583347 prot_O81014 -> Adenosine 5-diphosphate + H+, proton + 2-Phospho-4-cytidine_5-diphospho-2-C-methyl-D-erythritol  (chloroplast)
   Genes: CDPMEK [At2g26930]

33. acetyl-CoA:acetyl-CoA C-acetyltransferase, EC 2.3.1.16, 2.3.1.9
   2 [FA0705] CoA 2:0 [Acetyl coenzyme A] + 4 H+, proton + 2.30067e-06 prot_Q8S4Y1 -> Acetoacetyl-CoA + CoA  (chloroplast)
   Genes: ACAT2 [At5g48230]
   Note: Evidence and GPR from Uniprot or BRENDA

34. acetyl-CoA:acetyl-CoA C-acetyltransferase (reversible), EC 2.3.1.16, 2.3.1.9
   Acetoacetyl-CoA + CoA + 2.30067e-06 prot_Q8S4Y1 -> 2 [FA0705] CoA 2:0 [Acetyl coenzyme A] + 4 H+, proton  (chloroplast)
   Genes: ACAT2 [At5g48230]
   Note: Evidence and GPR from Uniprot or BRENDA

35. geranylgeranyl reductase, EC 1.3.1.83
   3 NADPH + 3 H+, proton + Geranylgeranyl_diphosphate + 0.163444 prot_Q9CA67 -> 3 NADP+ + [PR010401] Phytyl_diphosphate  (chloroplast)
   Genes: AT1G74470 [At1g74470]

36. dimethylallyl diphosphate:ferredoxin oxidoreductase, EC 1.17.7.4
   2 H+, proton + 2 Reduced ferredoxin + [PR0101] 1-Hydroxy-2-methyl-2-butenyl_4-diphosphate + 3.96254 prot_Q94B35 -> H2O, water + 2 Oxidized ferredoxin + Dimethylallyl_diphosphate  (chloroplast)
   Genes: HDR [At4g34350]

37. isopentenyl-diphosphate Delta3-Delta2-isomerase (reversible), EC 5.3.3.2
   Dimethylallyl_diphosphate + 0.000302926 prot_Q42553 -> [PR0101] Isopentenyl_diphosphate  (chloroplast)
   Genes: IPP2 [At3g02780]

38. (2E,6E)-farnesyl diphosphate synthase, EC 2.5.1.10
   [PR0101] Isopentenyl_diphosphate + Geranyl_diphosphate + 1.99484 prot_Q39108 -> Diphosphate, Pyrophosphate + [PR010301] trans_trans-Farnesyl_diphosphate  (chloroplast)
   Genes: GGR [At4g38460]

39. geranylgeranyl pyrophosphate synthetase d0, EC 2.5.1.29
   [PR0101] Isopentenyl_diphosphate + [PR010301] trans_trans-Farnesyl_diphosphate + 11.6275 prot_Q76FS5 -> Diphosphate, Pyrophosphate + Geranylgeranyl_diphosphate  (chloroplast)
   Genes: SPS2 [At1g17050]

40. geranylgeranyl-diphosphate:isopentenyl-diphosphate transferase (adding 2 isopentenyl units), EC 2.5.1.82
   3 H+, proton + 2 [PR0101] Isopentenyl_diphosphate + Geranylgeranyl_diphosphate + 0.306794 prot_standard -> 2 Diphosphate, Pyrophosphate + all-trans-Hexaprenyl diphosphate  (chloroplast)
   Note: Evidence and GPR from Uniprot or BRENDA

41. geranylgeranyl pyrophosphate synthetase d0, EC 2.5.1.29
   [PR0101] Isopentenyl_diphosphate + [PR010301] trans_trans-Farnesyl_diphosphate + 0.888611 prot_Q39108 -> Diphosphate, Pyrophosphate + Geranylgeranyl_diphosphate  (chloroplast)
   Genes: GGR [At4g38460]

42. geranylgeranyl pyrophosphate synthetase d0, EC 2.5.1.29
   [PR0101] Isopentenyl_diphosphate + [PR010301] trans_trans-Farnesyl_diphosphate + 11.2293 prot_Q8S948 -> Diphosphate, Pyrophosphate + Geranylgeranyl_diphosphate  (chloroplast)
   Genes: SPS1 [At1g78510]

43. geranylgeranyl pyrophosphate synthetase d0, EC 2.5.1.29
   [PR0101] Isopentenyl_diphosphate + [PR010301] trans_trans-Farnesyl_diphosphate + 9.44192 prot_Q9ZU77 -> Diphosphate, Pyrophosphate + Geranylgeranyl_diphosphate  (chloroplast)
   Genes: AT2G18620 [At2g18620]

44. geranylgeranyl pyrophosphate synthetase d0, EC 2.5.1.29
   [PR0101] Isopentenyl_diphosphate + [PR010301] trans_trans-Farnesyl_diphosphate + 9.82222 prot_Q9LRR0 -> Diphosphate, Pyrophosphate + Geranylgeranyl_diphosphate  (chloroplast)
   Genes: AT3G14510 [At3g14510]

45. geranylgeranyl pyrophosphate synthetase d0, EC 2.5.1.29
   [PR0101] Isopentenyl_diphosphate + [PR010301] trans_trans-Farnesyl_diphosphate + 9.76591 prot_Q9LUE1 -> Diphosphate, Pyrophosphate + Geranylgeranyl_diphosphate  (chloroplast)
   Genes: AT3G14530 [At3g14530]

46. geranylgeranyl pyrophosphate synthetase d0, EC 2.5.1.29
   [PR0101] Isopentenyl_diphosphate + [PR010301] trans_trans-Farnesyl_diphosphate + 9.80909 prot_Q9LUD9 -> Diphosphate, Pyrophosphate + Geranylgeranyl_diphosphate  (chloroplast)
   Genes: GGPS3 [At3g14550]

47. geranylgeranyl pyrophosphate synthetase d0, EC 2.5.1.29
   [PR0101] Isopentenyl_diphosphate + [PR010301] trans_trans-Farnesyl_diphosphate + 9.72273 prot_Q9LIA0 -> Diphosphate, Pyrophosphate + Geranylgeranyl_diphosphate  (chloroplast)
   Genes: AT3G29430 [At3g29430]

48. geranylgeranyl pyrophosphate synthetase d0, EC 2.5.1.29
   [PR0101] Isopentenyl_diphosphate + [PR010301] trans_trans-Farnesyl_diphosphate + 9.83232 prot_Q9LHR4 -> Diphosphate, Pyrophosphate + Geranylgeranyl_diphosphate  (chloroplast)
   Genes: AT3G32040 [At3g32040]

49. geranylgeranyl pyrophosphate synthetase d0, EC 2.5.1.29
   [PR0101] Isopentenyl_diphosphate + [PR010301] trans_trans-Farnesyl_diphosphate + 10.1449 prot_P34802 -> Diphosphate, Pyrophosphate + Geranylgeranyl_diphosphate  (chloroplast)
   Genes: GGPS1 [At4g36810]

50. (2E,6E)-farnesyl-diphosphate:isopentenyl-diphosphate farnesyltranstransferase (adding 3 isopentenyl units), EC 2.5.1.83
   3 H+, proton + 3 [PR0101] Isopentenyl_diphosphate + [PR010301] trans_trans-Farnesyl_diphosphate + 0.00589414 prot_Q76FS5 -> 3 Diphosphate, Pyrophosphate + all-trans-Hexaprenyl diphosphate  (chloroplast)
   Genes: SPS2 [At1g17050]
   Note: Evidence and GPR from Uniprot or BRENDA

51. (2E,6E)-farnesyl-diphosphate:isopentenyl-diphosphate farnesyltranstransferase (adding 4 isopentenyl units), EC 2.5.1.30
   3 H+, proton + 4 [PR0101] Isopentenyl_diphosphate + [PR010301] trans_trans-Farnesyl_diphosphate + 0.00589414 prot_Q76FS5 -> 4 Diphosphate, Pyrophosphate + all-trans-Heptaprenyl diphosphate  (chloroplast)
   Genes: SPS2 [At1g17050]
   Note: Evidence and GPR from Uniprot or BRENDA

52. (2E,6E)-farnesyl-diphosphate:isopentenyl-diphosphate farnesyltranstransferase (adding 5 isopentenyl units), EC 2.5.1.90
   3 H+, proton + 5 [PR0101] Isopentenyl_diphosphate + [PR010301] trans_trans-Farnesyl_diphosphate + 0.306794 prot_standard -> 5 Diphosphate, Pyrophosphate + all-trans-Octaprenyl diphosphate  (chloroplast)
   Note: Evidence and GPR from Uniprot or BRENDA

53. isopentenyl-diphosphate Delta3-Delta2-isomerase, EC 5.3.3.2
   [PR0101] Isopentenyl_diphosphate + 0.000302926 prot_Q42553 -> Dimethylallyl_diphosphate  (chloroplast)
   Genes: IPP2 [At3g02780]

54. isopentenyl-diphosphate Delta3-Delta2-isomerase (reversible), EC 5.3.3.2
   Dimethylallyl_diphosphate + 0.000308566 prot_Q38929 -> [PR0101] Isopentenyl_diphosphate  (chloroplast)
   Genes: IPP1 [At5g16440]

55. isopentenyl-diphosphate Delta3-Delta2-isomerase, EC 5.3.3.2
   [PR0101] Isopentenyl_diphosphate + 0.000308566 prot_Q38929 -> Dimethylallyl_diphosphate  (chloroplast)
   Genes: IPP1 [At5g16440]

56. dimethylallyl-diphosphate diphosphate-lyase (isoprene-forming), EC 4.2.3.27
   Dimethylallyl_diphosphate + 0.306794 prot_standard -> Diphosphate, Pyrophosphate + Isoprene  (chloroplast)
   Note: Evidence and GPR from Uniprot or BRENDA

57. 2-Phospho-4-(cytidine 5'-diphospho)-2-C-methyl-D-erythritol CMP-lyase (cyclizing), EC 4.6.1.12
   2-Phospho-4-cytidine_5-diphospho-2-C-methyl-D-erythritol + 0.275689 prot_Q9CAK8 -> 2-C-Methyl-D-erythritol 2 4-cyclodiphosphate + Cytidine 5-monophosphate  (chloroplast)
   Genes: ISPF [At1g63970]